Prevotella_stercorea_DSM_18206 (opencobra/cobratoolbox): Nucleotide sugar metabolism
Organism: Leyella stercorea DSM 18206
3 reactions and 4 genes.

reaction | equation | compartment | EC | gene rule | PMID
G1PTT: glucose-1-phosphate thymidylyltransferase | proton + D-Glucose 1-phosphate + dTTP -> Diphosphate + dTDP-glucose(2-) | cytosol | 2.7.7.24 | g.23116.CDS.1934 | -
TDPGDH: dTDPglucose 4,6-dehydratase | dTDP-glucose(2-) -> Water + dTDP-4-dehydro-6-deoxy-alpha-D-glucose(2-) | cytosol | 4.2.1.46 | g.23116.CDS.1471 | -
TDPDRE: dTDP-4-dehydrorhamnose 3,5-epimerase | dTDP-4-dehydro-6-deoxy-alpha-D-glucose(2-) -> dTDP-4-dehydro-6-deoxy-L-mannose(2-) | cytosol | 5.1.3.13 | g.23116.CDS.961 or g.23116.CDS.1249 | -

Genes: g.23116.CDS.1934, g.23116.CDS.961, g.23116.CDS.1249, g.23116.CDS.1471